525284.18 (emmamglass/bacterialvaginosis_interactions): Exchange and demand reactions
Organism: Gardnerella vaginalis ATCC 14019
72 reactions.

Boundary reactions, extracellular, both ways: Farnesylfarnesylgeraniol; Ala-Ala; Oxaloacetate; L-ala-L-gln; FADH2; Tetrathionate; Mn2+; 3MOP; Sphinganine 1-phosphate; Cl-; 3-Methyl-2-oxobutanoate; Malonyl-CoA; Farnesyldiphosphate; Dethiobiotin; Supraene; TPP; tetracosanoate; UDP-N-acetylglucosamine; dAMP; K+; L-ala-L-leu; fe3; Catechol; 5-Methyltetrahydrofolate; Selenate; Selenite; Mg; Tetradecenoyl-CoA; L-met-L-ala; Quinolinate; Ca2+; Selenocysteine; L-alanine-D-glutamate-meso-2,6-diaminoheptanedioate-D-alanine; fructoselysine; Na+; hexadecanoyl-acp; L-Prolinylglycine; Celloheptaose; L-Malate; Acetyl-ACP; Citrate; Co3+; L-ala-L-his; methymenaquinol 7; Sulfite; H2O; H+; L-Alanine; L-Arginine; L-Asparagine; L-Aspartate; L-Cysteine; L-Glutamine; L-Glutamate; Glycine; L-Histidine; L-Isoleucine; L-Leucine; L-Lysine; L-Methionine; L-Phenylalanine; L-Proline; L-Serine; L-Threonine; L-Tryptophan; L-Tyrosine; L-Valine; D-Glucose; Co2+; Fe2+; N2.

Boundary reactions, cytosol, leaves the system: Biomass.